One subsystem of AGORA2 Streptococcus mitis SK616, a genome-scale metabolic model of Streptococcus mitis SK616, version 2.01: 19 reactions and 4 genes.

reaction | equation | compartment | EC | gene rule | PMID
alpha-Amino-acid-ester aminoacylhydrolase | alpha-Amino acid ester + H2O <=> alpha-Amino acid + H+ + alcohol | cytosol | - | WP_000290668.1 | -
Hydrolysis of L-alanyl-L-aspartate | L-alanyl-L-aspartate + H2O <=> L-alanine + L-aspartate | cytosol | 3.4.11.23 | (HMPREF1045_RS09320 or WP_000631535.1) or HMPREF1045_RS09590 | -
Hydrolysis of L-alanyl-L-glutamine | L-alanyl-L-glutamine + H2O <=> L-alanine + L-glutamine | cytosol | 3.4.11.23 | (HMPREF1045_RS09320 or WP_000631535.1) or HMPREF1045_RS09590 | -
Hydrolysis of L-alanyl-L-glutamate | L-alanyl-L-glutamate + H2O <=> L-alanine + L-glutamate | cytosol | 3.4.11.23 | (WP_000631535.1 or HMPREF1045_RS09320) or HMPREF1045_RS09590 | -
Hydrolysis of L-alanylglycine | L-alanylglycine + H2O <=> L-alanine + Glycine | cytosol | 3.4.11.23 | (HMPREF1045_RS09320 or WP_000631535.1) or HMPREF1045_RS09590 | -
Hydrolysis of L-alanyl-L-histidine | L-alanyl-L-histidine + H2O <=> L-alanine + L-histidine | cytosol | 3.4.11.23 | (WP_000631535.1 or HMPREF1045_RS09320) or HMPREF1045_RS09590 | -
Hydrolysis of L-alanyl-L-leucine | L-alanyl-L-leucine + H2O <=> L-alanine + L-leucine | cytosol | 3.4.11.23 | (HMPREF1045_RS09320 or WP_000631535.1) or HMPREF1045_RS09590 | -
Hydrolysis of L-alanyl-L-threonine | L-alanyl-L-threonine + H2O <=> L-alanine + L-threonine | cytosol | 3.4.11.23 | (HMPREF1045_RS09320 or WP_000631535.1) or HMPREF1045_RS09590 | -
Hydrolysis of L-methionyl-L-alanine | H2O + L-methionyl-L-alanine <=> L-alanine + L-methionine | cytosol | 3.4.11.23 | (WP_000631535.1 or HMPREF1045_RS09320) or HMPREF1045_RS09590 | -
Hydrolysis of Glycyl-L-methionine | Glycyl-L-methionine + H2O <=> Glycine + L-methionine | cytosol | 3.4.11.23 | (HMPREF1045_RS09320 or WP_000631535.1) or HMPREF1045_RS09590 | -
Hydrolysis of Glycyl-L-asparagine | Glycyl-L-asparagine + H2O <=> L-asparagine + Glycine | cytosol | 3.4.11.23 | (HMPREF1045_RS09320 or WP_000631535.1) or HMPREF1045_RS09590 | -
Hydrolysis of Glycyl-L-aspartate | Glycyl-L-aspartate + H2O <=> L-aspartate + Glycine | cytosol | 3.4.11.23 | (HMPREF1045_RS09320 or WP_000631535.1) or HMPREF1045_RS09590 | -
Hydrolysis of Glycyl-L-glutamine | Glycyl-L-glutamine + H2O <=> L-glutamine + Glycine | cytosol | 3.4.11.23 | (HMPREF1045_RS09320 or WP_000631535.1) or HMPREF1045_RS09590 | -
Hydrolysis of Glycyl-L-glutamate | Glycyl-L-glutamate + H2O <=> L-glutamate + Glycine | cytosol | 3.4.11.23 | (WP_000631535.1 or HMPREF1045_RS09320) or HMPREF1045_RS09590 | -
Hydrolysis of Glycylleucine | Glycylleucine + H2O <=> Glycine + L-leucine | cytosol | 3.4.11.2 | (WP_000631535.1 or HMPREF1045_RS09320) or HMPREF1045_RS09590 | -
Hydrolysis of Glycylphenylalanine | Glycylphenylalanine + H2O <=> Glycine + L-phenylalanine | cytosol | 3.4.11.2 | (WP_000631535.1 or HMPREF1045_RS09320) or HMPREF1045_RS09590 | -
Hydrolysis of Prolylglycine | Glycylproline + H2O <=> Glycine + L-proline | cytosol | 3.4.13.18 | (HMPREF1045_RS09320 or WP_000631535.1) or HMPREF1045_RS09590 | -
Hydrolysis of Glycyl-L-tyrosine | Glycyl-L-tyrosine + H2O <=> Glycine + L-tyrosine | cytosol | 3.4.11.23 | (HMPREF1045_RS09320 or WP_000631535.1) or HMPREF1045_RS09590 | -
Gly-Cys aminopeptidase | Gly-Cys + H2O => L-cysteine + Glycine | cytosol | - | (WP_000631535.1 or HMPREF1045_RS09320) or HMPREF1045_RS09590 | -

Subsystem: Peptide metabolism